Pyruvate metabolism - Escherichia coli O157:H7 TW14359 (EHEC)
KEGG pathway etw00620
Organism: Escherichia coli O157:H7 TW14359 (EHEC) (Prokaryotes > Bacteria > Enterobacteria > Escherichia)
Projected from a reference pathway through KEGG orthologs, so not all of it need apply to this organism.
Class: Metabolism > Carbohydrate metabolism

[Pyruvate oxidation, pyruvate => acetyl-CoA (module M00307, complete in this genome)]
1) Pyruvate + Thiamin diphosphate => 2-(alpha-Hydroxyethyl)thiamine diphosphate. Pyruvate + Thiamin diphosphate <=> 2-(alpha-Hydroxyethyl)thiamine diphosphate + CO2 (R00014, EC 1.2.4.1). Catalysed by pyruvate dehydrogenase E1 component: aceE (ECSP_0115).
2) 2-(alpha-Hydroxyethyl)thiamine diphosphate + Enzyme N6-(lipoyl)lysine <=> [Dihydrolipoyllysine-residue acetyltransferase] S-acetyldihydrolipoyllysine + Thiamin diphosphate (R03270, EC 1.2.4.1). Catalysed by pyruvate dehydrogenase E1 component: aceE.
3) [Dihydrolipoyllysine-residue acetyltransferase] S-acetyldihydrolipoyllysine <=> Acetyl-CoA + Enzyme N6-(dihydrolipoyl)lysine. Acetyl-CoA + Enzyme N6-(dihydrolipoyl)lysine <=> CoA + [Dihydrolipoyllysine-residue acetyltransferase] S-acetyldihydrolipoyllysine (R02569, EC 2.3.1.12). Catalysed by pyruvate dehydrogenase E2 component (dihydrolipoyllysine-residue acetyltransferase): aceF (ECSP_0116).
Alternative to steps 1-3: Pyruvate => Acetyl-CoA. Pyruvate + CoA + NAD+ <=> Acetyl-CoA + CO2 + NADH + H+ (R00209, EC 1.2.1.104). Catalysed by pyruvate dehydrogenase E1 component: aceE; dihydrolipoyl dehydrogenase: lpd (ECSP_0117); pyruvate dehydrogenase E2 component (dihydrolipoyllysine-residue acetyltransferase): aceF. Alternatively: 2 Reduced ferredoxin + Acetyl-CoA + CO2 + 2 H+ <=> 2 Oxidized ferredoxin + Pyruvate + CoA (R01196, EC 1.2.7.1). Catalysed by pyruvate-ferredoxin/flavodoxin oxidoreductase: ydbK (ECSP_1875). Alternatively: Pyruvate + CoA + Oxidized flavodoxin <=> Acetyl-CoA + CO2 + Reduced flavodoxin (R10866, EC 1.2.8.1). Catalysed by pyruvate-ferredoxin/flavodoxin oxidoreductase: ydbK.
4) Enzyme N6-(dihydrolipoyl)lysine <=> Enzyme N6-(lipoyl)lysine. Enzyme N6-(dihydrolipoyl)lysine + NAD+ <=> Enzyme N6-(lipoyl)lysine + NADH + H+ (R07618, EC 1.8.1.4). Catalysed by dihydrolipoyl dehydrogenase: lpd.

[Phosphate acetyltransferase-acetate kinase pathway, acetyl-CoA => acetate (module M00579, complete in this genome)]
1) Acetyl-CoA <=> Acetyl phosphate. Acetyl-CoA + Orthophosphate <=> CoA + Acetyl phosphate (R00230, EC 2.3.1.8). Catalysed by phosphotransacetylase: eutD (ECSP_3396); phosphate acetyltransferase: pta (ECSP_3172).
2) Acetyl phosphate <=> Acetate. ATP + Acetate <=> ADP + Acetyl phosphate (R00315, EC 2.7.2.1). Catalysed by acetate kinase: ackA (ECSP_3171).

[CAM (Crassulacean acid metabolism), dark (module M00168, complete in this genome)]
1) Phosphoenolpyruvate + CO2 => Oxaloacetate. Orthophosphate + Oxaloacetate <=> H2O + Phosphoenolpyruvate + CO2 (R00345, EC 4.1.1.31). Catalysed by phosphoenolpyruvate carboxylase: ppc (ECSP_5025).
2) Oxaloacetate <=> (S)-Malate. (S)-Malate + NAD+ <=> Oxaloacetate + NADH + H+ (R00342, EC 1.1.1.37). Catalysed by malate dehydrogenase: mdh (ECSP_4205).

[Further reactions]
(S)-Malate <=> Pyruvate + CO2. (S)-Malate + NADP+ <=> Pyruvate + CO2 + NADPH + H+ (R00216, EC 1.1.1.40). Catalysed by malate dehydrogenase (oxaloacetate-decarboxylating)(NADP+): maeB (ECSP_3401).
Pyruvate <=> Phosphoenolpyruvate. ATP + Pyruvate + H2O <=> AMP + Phosphoenolpyruvate + Orthophosphate (R00199, EC 2.7.9.2). Catalysed by pyruvate, water dikinase: pps (ECSP_2269).
Phosphoenolpyruvate => Pyruvate. ATP + Pyruvate <=> ADP + Phosphoenolpyruvate (R00200, EC 2.7.1.40). Catalysed by pyruvate kinase: pykF (ECSP_2243), pykA (ECSP_2428).
Acetyl phosphate => Acetate. Acetyl phosphate + H2O <=> Acetate + Orthophosphate (R00317, EC 3.6.1.7). Catalysed by acylphosphatase: yccX (ECSP_1074).
Acetyl-CoA + Formate <=> Pyruvate. Acetyl-CoA + Formate <=> CoA + Pyruvate (R00212, EC 2.3.1.54). Catalysed by formate C-acetyltransferase: pflB (ECSP_1007), tdcE (ECSP_4086).
Acetate <=> Acetyl adenylate. ATP + Acetate <=> Diphosphate + Acetyl adenylate (R00316, EC 6.2.1.1). Catalysed by acetyl-CoA synthetase: acs (ECSP_5166).
Acetyl adenylate <=> Acetyl-CoA. Acetyl adenylate + CoA <=> AMP + Acetyl-CoA (R00236, EC 6.2.1.1). Catalysed by acetyl-CoA synthetase: acs.
Acetyl-CoA => Acetoacetyl-CoA. 2 Acetyl-CoA <=> CoA + Acetoacetyl-CoA (R00238, EC 2.3.1.9). Catalysed by acetyl-CoA C-acetyltransferase: yqeF (ECSP_3797).
Acetyl-CoA => (S)-Malate. (S)-Malate + CoA <=> Acetyl-CoA + H2O + Glyoxylate (R00472, EC 2.3.3.9). Catalysed by malate synthase: aceB (ECSP_5083).
(S)-Malate <=> Pyruvate. (S)-Malate + NAD+ <=> Pyruvate + CO2 + NADH + H+ (R00214, EC 1.1.1.38). Catalysed by malate dehydrogenase (oxaloacetate-decarboxylating): sfcA (ECSP_1963).
Pyruvate => Acetate. Pyruvate + Ubiquinone + H2O <=> Acetate + Ubiquinol + CO2 (R03145, EC 1.2.5.1). Catalysed by pyruvate dehydrogenase (quinone): poxB (ECSP_0976).
Acetyl-CoA => Malonyl-CoA. ATP + Acetyl-CoA + HCO3- <=> ADP + Orthophosphate + Malonyl-CoA (R00742, EC 6.4.1.2). Catalysed by acetyl-CoA carboxylase, biotin carboxylase subunit: accC (ECSP_4225); acetyl-CoA carboxylase carboxyl transferase subunit alpha: accA (ECSP_0184); acetyl-CoA carboxylase carboxyl transferase subunit beta: accD (ECSP_3191); acetyl-CoA carboxylase biotin carboxyl carrier protein: accB (ECSP_4224).
Acetyl-CoA => alpha-Isopropylmalate. alpha-Isopropylmalate + CoA <=> Acetyl-CoA + 3-Methyl-2-oxobutanoic acid + H2O (R01213, EC 2.3.3.13). Catalysed by 2-isopropylmalate synthase: leuA (ECSP_0078).
Pyruvate <=> (R)-Lactate. (R)-Lactate + Quinone <=> Pyruvate + Hydroquinone (R11591, EC 1.1.5.12). Catalysed by D-lactate dehydrogenase (quinone): dld (ECSP_3005).
(R)-Lactate <=> Pyruvate. (R)-Lactate + NAD+ <=> Pyruvate + NADH + H+ (R00704, EC 1.1.1.28). Catalysed by D-lactate dehydrogenase (quinone): dld; D-lactate dehydrogenase: ldhA (ECSP_1878).
Oxaloacetate <=> Phosphoenolpyruvate. ATP + Oxaloacetate <=> ADP + Phosphoenolpyruvate + CO2 (R00341, EC 4.1.1.49). Catalysed by phosphoenolpyruvate carboxykinase (ATP): pck (ECSP_4353).
Phosphoenolpyruvate => Pyruvate. Nucleoside triphosphate + Pyruvate <=> NDP + Phosphoenolpyruvate (R02320, EC 2.7.1.40). Catalysed by pyruvate kinase: pykF, pykA.
(S)-Malate <=> Fumarate. (S)-Malate <=> Fumarate + H2O (R01082, EC 4.2.1.2). Catalysed by fumarate hydratase D: ydhZ (ECSP_2242); fumarate hydratase, class I: ECSP_0775, fumA (ECSP_2176), fumB (ECSP_5221); fumarate hydratase, class II: fumC (ECSP_2175); fumarate hydratase E: yggD (ECSP_3900).
Fumarate => Succinate. Quinone + Succinate <=> Hydroquinone + Fumarate (R02164, EC 1.3.5.1). Catalysed by succinate dehydrogenase flavoprotein subunit: frdA (ECSP_5256); succinate dehydrogenase iron-sulfur subunit: frdB (ECSP_5255); succinate dehydrogenase subunit C: frdC (ECSP_5254); succinate dehydrogenase subunit D: frdD (ECSP_5253).
(S)-Malate <=> Oxaloacetate. (S)-Malate + FAD <=> Oxaloacetate + FADH2 (R01257, EC 1.1.5.4). Catalysed by malate dehydrogenase (quinone): mqo (ECSP_3089).
(S)-Lactate => Pyruvate. (S)-Lactate + 2 Ferricytochrome c <=> Pyruvate + 2 Ferrocytochrome c + 2 H+ (R00196, EC 1.1.2.3). Catalysed by L-lactate dehydrogenase (cytochrome): lldD (ECSP_4602).
Ethanol <=> Acetaldehyde. Ethanol + NADP+ <=> Acetaldehyde + NADPH + H+ (R00746, EC 1.1.1.2). Catalysed by alcohol/geraniol dehydrogenase (NADP+): yjgB (ECSP_5365); alcohol dehydrogenase (NADP+): yahK (ECSP_0387).
Acetaldehyde <=> Acetyl-CoA. Acetaldehyde + CoA + NAD+ <=> Acetyl-CoA + NADH + H+ (R00228, EC 1.2.1.10). Catalysed by aldehyde dehydrogenase: eutE (ECSP_3393); acetaldehyde dehydrogenase / alcohol dehydrogenase: adhE (ECSP_1631); acetaldehyde dehydrogenase: mhpF (ECSP_0415).
Acetaldehyde <=> Acetate. Acetaldehyde + NADP+ + H2O <=> Acetate + NADPH + H+ (R00711, EC 1.2.1.-). Catalysed by aldehyde dehydrogenase: aldB (ECSP_4580).
Ethanol <=> Acetaldehyde. Ethanol + NAD+ <=> Acetaldehyde + NADH + H+ (R00754, EC 1.1.1.1). Catalysed by S-(hydroxymethyl)glutathione dehydrogenase / alcohol dehydrogenase: frmA (ECSP_0420); alcohol dehydrogenase: eutG (ECSP_3391); acetaldehyde dehydrogenase / alcohol dehydrogenase: adhE; alcohol dehydrogenase, propanol-preferring: adhP (ECSP_1962); alcohol dehydrogenase: yiaY (ECSP_4582).
(R)-S-Lactoylglutathione => (R)-Lactate. (R)-S-Lactoylglutathione + H2O <=> Glutathione + (R)-Lactate (R01736, EC 3.1.2.6). Catalysed by hydroxyacylglutathione hydrolase: gloB (ECSP_0211), ycbL (ECSP_1031).
(R)-Lactaldehyde <=> Methylglyoxal. (R)-Lactaldehyde + NAD+ <=> Methylglyoxal + NADH + H+ (R02527, EC 1.1.1.79). Catalysed by glyoxylate/hydroxypyruvate reductase: ycdW (ECSP_1334).
Methylglyoxal => Pyruvate. Methylglyoxal + NAD+ + H2O <=> Pyruvate + NADH + H+ (R00203, EC 1.2.1.22). Catalysed by lactaldehyde dehydrogenase / glycolaldehyde dehydrogenase: aldA (ECSP_1897).
(S)-Lactaldehyde => (S)-Lactate. (S)-Lactaldehyde + NAD+ + H2O <=> (S)-Lactate + NADH + H+ (R01446, EC 1.2.1.22). Catalysed by lactaldehyde dehydrogenase / glycolaldehyde dehydrogenase: aldA.
Methylglyoxal => (R)-Lactate. (R)-Lactate <=> Methylglyoxal + H2O (R09796, EC 4.2.1.130). Catalysed by D-lactate dehydratase / protein deglycase: hchA (ECSP_2573).
(R)-S-Lactoylglutathione <=> Methylglyoxal. (R)-S-Lactoylglutathione <=> Glutathione + Methylglyoxal (R02530, EC 4.4.1.5). Catalysed by lactoylglutathione lyase: gloA (ECSP_2216).

[Other genes on the map]
ghrB (ECSP_4549): 2-keto-D-gluconate reductase (glyoxalate reductase) (2-ketoaldonate reductase) [K00090; EC 1.1.1.79, 1.1.1.81, 1.1.1.215]

[Compounds on the reference map, across all species]
Pyruvate; Acetyl-CoA; Acetate; Oxaloacetate; Succinate; Formate; Thiamin diphosphate; Phosphoenolpyruvate; Malonyl-CoA; Acetaldehyde; Fumarate; (S)-Malate; (S)-Lactate; Acetyl phosphate; (R)-Lactate; Acetoacetyl-CoA; (S)-Lactaldehyde; Ethanol; Methylglyoxal; (R)-Lactaldehyde; (R)-2-Hydroxybutane-1,2,4-tricarboxylate; (R)-2-Ethylmalate; alpha-Isopropylmalate; Acetylenedicarboxylate; (R)-S-Lactoylglutathione; 2-Hydroxyethylenedicarboxylate; 2-(alpha-Hydroxyethyl)thiamine diphosphate; Acetyl adenylate; 2-Propylmalate; Enzyme N6-(lipoyl)lysine; Enzyme N6-(dihydrolipoyl)lysine; [Dihydrolipoyllysine-residue acetyltransferase] S-acetyldihydrolipoyllysine

[Modules complete in this genome]
Phosphate acetyltransferase-acetate kinase pathway, acetyl-CoA => acetate (M00579)
CAM (Crassulacean acid metabolism), dark (M00168)
Pyruvate oxidation, pyruvate => acetyl-CoA (M00307)

[Related pathways]
Glycolysis / Gluconeogenesis; Citrate cycle (TCA cycle); Fatty acid biosynthesis; Alanine, aspartate and glutamate metabolism; Glycine, serine and threonine metabolism; Valine, leucine and isoleucine biosynthesis; Lysine biosynthesis; Glyoxylate and dicarboxylate metabolism; Propanoate metabolism; Butanoate metabolism; Nicotinate and nicotinamide metabolism
